Organism: Escherichia coli (strain SE11)
Category: Metabolite Pathway / Metabolic
Propagated by homology from SMP0641499

Description:
Phospholipids are membrane components in E. coli. The major phospholipids of E. coli are phosphatidylethanolamine, phosphatidylglycerol, and cardiolipin. All phospholipids contain sn-glycerol-3-phosphate esterified with fatty acids at the sn-1 and sn-2 positions. The reaction starts from a glycerone phosphate (dihydroxyacetone phosphate) produced in glycolysis. The glycerone phosphate is transformed into an sn-glycerol 3-phosphate (glycerol 3 phosphate) by NADPH-driven glycerol-3-phosphate dehydrogenase. sn-Glycerol 3-phosphate is transformed to a 1-acyl-sn-glycerol 3-phosphate (lysophosphatidic acid). This can be achieved by an sn-glycerol-3-phosphate acyltransferase that interacts either with a long-chain acyl-CoA or with an acyl-[acp]. The 1-acyl-sn-glycerol 3-phosphate is transformed into a 1,2-diacyl-sn-glycerol 3-phosphate (phosphatidic acid) through a 1-acylglycerol-3-phosphate O-acyltransferase. This compound is then converted into a CPD-diacylglycerol through a CTP phosphatidate cytididyltransferase. CPD-diacylglycerol can be transformed either into an L-1-phosphatidylserine or an L-1-phosphatidylglycerol-phosphate through a phosphatidylserine synthase or a phosphatidylglycerophosphate synthase, respectively. The L-1-phosphatidylserine transforms into L-1-phosphatidylethanolamine through a phosphatidylserine decarboxylase. On the other hand, L-1-phosphatidylglycerol-phosphate gets transformed into an L-1-phosphatidyl-glycerol through a phosphatidylglycerophosphatase. These 2 products combine to produce a cardiolipin and an ethanolamine. The L-1 phosphatidyl-glycerol can also interact with cardiolipin synthase resulting in a glycerol and a cardiolipin.

Pathway: Cardiolipin Biosynthesis CL(16:1(9Z)/18:1(9Z)/18:1(9Z)/14:0) (SMP0670403)